One subsystem of Path2Models BMID000000142205, a genome-scale metabolic model of Chlamydia trachomatis L2b/795: 2 reactions.
The model assigns no subsystems; reactions are grouped by the KEGG pathway of their KEGG reaction, so a group may be only a fragment of its pathway. Arrows are two-way because the pipeline did not curate directions.

reaction | equation | compartment | EC | gene rule | PMID
geranyl-diphosphate diphosphate-lyase [(3S)-linalool-forming] | Geranyl diphosphate + H2O <=> diphosphate(3-) + (S)-linalool | intracellular | 4.2.3.-, 4.2.3.25 | - | -
geranyl-diphosphate diphosphate-lyase [(3R)-linalool-forming] | Geranyl diphosphate + H2O <=> diphosphate(3-) + (R)-linalool | intracellular | 4.2.3.26 | - | -

Subsystem: Monoterpenoid biosynthesis